Pseudomonas_E_sp_S8_bc07_testmultiplegenomes (TheMEMOLab/SalmonMicrobialGenomeAtlas_SMGA): Purine catabolism
Organism: an organism or community that the file does not name
9 reactions and 16 genes.

1. 5-Hydroxyisourate amidohydrolase (5HISAH)
   5-Hydroxyisourate + H2O <=> 5-Hydroxy-2-oxo-4-ureido-2,5-dihydro-1H-imidazole-5-carboxylate + H+  (cytosol)
   Genes: Pseudomonas_E_sp._S8_bc07__testmultiplegenomes.RAST.CDS.2489 or Pseudomonas_E_sp._S8_bc07__testmultiplegenomes.RAST.CDS.4240

2. Adenosine Deaminase (ADA), EC 3.5.4.4
   Adenosine + H2O + H+ => Inosine + Ammonium  (cytosol)
   Genes: Pseudomonas_E_sp._S8_bc07__testmultiplegenomes.RAST.CDS.3690

3. Allantoate amidinohydrolase (ALLTAH)
   allantoate + H2O <=> (-)-Ureidoglycolate + Urea  (cytosol)
   Genes: Pseudomonas_E_sp._S8_bc07__testmultiplegenomes.RAST.CDS.2492

4. Ap5A hydrolase (AP5AH), EC 3.6.1.61
   P1,P5-Bis(5-adenosyl) pentaphosphate + H2O => ADP + ATP + 2 H+  (cytosol)
   Genes: Pseudomonas_E_sp._S8_bc07__testmultiplegenomes.RAST.CDS.5169

5. Guanine Deaminase (GUAD), EC 3.5.4.3
   Guanine + H2O + H+ => Ammonium + Xanthine  (cytosol)
   Genes: Pseudomonas_E_sp._S8_bc07__testmultiplegenomes.RAST.CDS.3685 or Pseudomonas_E_sp._S8_bc07__testmultiplegenomes.RAST.CDS.2379

6. Xanthine phosphoribosyltransferase, reversible (XPPTr)
   Diphosphate + Xanthosine 5-phosphate <=> 5-Phospho-alpha-D-ribose 1-diphosphate + Xanthine  (cytosol)
   Genes: Pseudomonas_E_sp._S8_bc07__testmultiplegenomes.RAST.CDS.4750

7. Xanthine:NAD+ Oxidoreductase (r0502)
   H2O + NAD+ + Xanthine => H+ + NADH + Urate  (cytosol)
   Genes: Pseudomonas_E_sp._S8_bc07__testmultiplegenomes.RAST.CDS.1917 or (Pseudomonas_E_sp._S8_bc07__testmultiplegenomes.RAST.CDS.2375 and Pseudomonas_E_sp._S8_bc07__testmultiplegenomes.RAST.CDS.2375 and Pseudomonas_E_sp._S8_bc07__testmultiplegenomes.RAST.CDS.2376)

8. 5-Nucleotidase (IMP) (NTD11), EC 3.1.3.5, 3.1.3.99
   H2O + IMP => Inosine + phosphate  (cytosol)
   Genes: Pseudomonas_E_sp._S8_bc07__testmultiplegenomes.RAST.CDS.3181 or Pseudomonas_E_sp._S8_bc07__testmultiplegenomes.RAST.CDS.6670 or (Pseudomonas_E_sp._S8_bc07__testmultiplegenomes.RAST.CDS.3181 or Pseudomonas_E_sp._S8_bc07__testmultiplegenomes.RAST.CDS.1741 or Pseudomonas_E_sp._S8_bc07__testmultiplegenomes.RAST.CDS.4809)

9. Guanosine 5-Triphosphate Pyrophosphohydrolase (r0119)
   GTP + H2O => GMP + H+ + Diphosphate  (cytosol)
   Genes: Pseudomonas_E_sp._S8_bc07__testmultiplegenomes.RAST.CDS.6396